Cardiolipin Biosynthesis CL(14:0/15:1(11Z)/18:0/23:1(11Z)) (SMP0007989, PW008847)

Organism: Saccharomyces cerevisiae
Category: Metabolite Pathway / Metabolic

Summary:
The biosynthesis of cardiolipin (CL) begins in the endoplasmic reticulum. Glycerone phosphate interacts with an NADPH resulting in the release of NADP and glycerol 3-phosphate. Glycerol 3-phosphate reacts with glycerol-3-phosphate O-acyltransferase resulting in the release of 1-acyl-sn-glycerol 3-phosphate (lysophosphatidic acid or LysoPA). The resulting compound reacts with an acyl-CoA via lysophosphatidate acyltransferase, resulting in the release of a phosphatidic acid (PA or 1,2-diacyl-sn-glycerol 3-phosphate). Phosphatidic acid is transported to the mitochondrial outer membrane. Once in, it gets transported into the mitochondrial inner membrane. The phosphatidic acid reacts with cytidine triphosphate through a phosphatidate cytidyltransferase resulting in the release of a CDP-diacylglycerol (CDP-DG). The resulting compound reacts with a glycerol 3-phosphate through a CDP-diacylglycerol-glycerol-3-phosphate 3-phosphatidyltransferase resulting in the release of cytidine monophosphate and phosphatidylglycerophosphate (PGP). PGP reacts with phosphatidylglycerophosphatase GEP4 resulting in the release of phosphatidylglycerol (PG). PG reacts with a CDP-DG through a cardiolipin synthase resulting in the release of CL and cytidine monophosphate. Cardiolipin remodelling begins with the removal of an acyl chain to form 1-monolysocardiolipin (1-MLCL) via the lipase Cld1p. This is followed by the enzyme Taz1p transferring an acyl chain from a phospholipid (e.g. phosphatidylcholine) to reform cardiolipin.

Proteins:
Glycerol-3-phosphate O-acyltransferase 2 (GPT2, P36148); Glycerol-3-phosphate O-acyltransferase 1 (SCT1, P32784); acyl-CoA:lyso-phospholipid acyltransferase (ALE1, Q08548); Probable 1-acyl-sn-glycerol-3-phosphate acyltransferase (SLC1, P33333); Lipase 4 (TGL4, P36165); Lysophosphatidic acid:oleoyl-CoA acyltransferase 1 (LOA1, Q06508); Lipase 5 (TGL5, Q12043); CDP-diacylglycerol--glycerol-3-phosphate 3-phosphatidyltransferase (PGS1, P25578); Phosphatidate cytidylyltransferase, mitochondrial (TAM41, P53230); Phosphatidylglycerophosphatase GEP4, mitochondrial (GEP4, P38812); Protein UPS1, mitochondrial (UPS1, Q05776); Mitochondrial distribution and morphology protein 34 (MDM34, P53083); Phosphatidate cytidylyltransferase (CDS1, P38221); Mitochondrial distribution and morphology protein 35 (MDM35, O60200); Maintenance of mitochondrial morphology protein 1 (MMM1, P41800); Mitochondrial distribution and morphology protein 10 (MDM10, P18409); Mitochondrial distribution and morphology protein 12 (MDM12, Q92328); Cardiolipin synthase (CMP-forming) (CRD1, Q07560); lipase Cldp1 (CENPK1137D_3078, N1P9W4); transacylase Taz1p (CENPK1137D_1833, N1NWI7)

Metabolites:
(2E)-Hexadecenoyl-CoA; 1-MLCL(0:0/16:0/16:0/16:0); 1-palmitoylglycerol 3-phosphate; 2-MLCL(16:0/16:0/16:0/0:0); CDP-DG(14:0/15:1(11Z)); CDP-DG(18:0/23:1(11Z)); CL(14:0/15:1(11Z)/18:0/23:1(11Z)); Coenzyme A; Cytidine monophosphate; Cytidine triphosphate; Glycerol 3-phosphate; Glycerone phosphate; Hydrogen Ion; NADP; NADPH; PA(14:0/15:1(11Z)); PG(16:0/16:0); PGP(16:0/16:0); Palmityl-CoA; Phosphate; Pyrophosphate; Water

Steps:
1. Hydrogen Ion + Glycerone phosphate + NADPH => NADP + Glycerol 3-phosphate
2. (2E)-Hexadecenoyl-CoA + Glycerol 3-phosphate => Coenzyme A + 1-palmitoylglycerol 3-phosphate; catalysed by Glycerol-3-phosphate O-acyltransferase (GPT2, SCT1)
3. Palmityl-CoA + 1-palmitoylglycerol 3-phosphate => Coenzyme A + PA(14:0/15:1(11Z)); catalysed by oleoyl-CoA: lysophosphatidate acyltransferase (LOA1, ALE1, TGL4, SLC1, TGL5)
4. Transport: PA(14:0/15:1(11Z)) [Mitochondrial Outer Membrane] => PA(14:0/15:1(11Z)) [Inner Membrane]; transporter: Ups1/Mdm35p heterodimer (UPS1, MDM35)
5. Transport: PA(14:0/15:1(11Z)) [Endoplasmic Reticulum] => PA(14:0/15:1(11Z)) [Mitochondrial Outer Membrane]; transporter: ERMES COMPLEX (MMM1, MDM12, MDM10, MDM34)
6. Cytidine triphosphate + PA(14:0/15:1(11Z)) + Hydrogen Ion => CDP-DG(14:0/15:1(11Z)) + Pyrophosphate; catalysed by Phosphatidate cytidylyltransferase (CDS1, TAM41); EC 2.7.7.41
7. CDP-DG(14:0/15:1(11Z)) + Glycerol 3-phosphate => Cytidine monophosphate + PGP(16:0/16:0) + Hydrogen Ion; catalysed by CDP-diacylglycerol--glycerol-3-phosphate 3-phosphatidyltransferase (PGS1); EC 2.7.8.5
8. Water + PGP(16:0/16:0) => PG(16:0/16:0) + Phosphate; catalysed by Phosphatidylglycerophosphatase GEP4, mitochondrial (GEP4); EC 3.1.3.27
9. PG(16:0/16:0) + CDP-DG(18:0/23:1(11Z)) => Cytidine monophosphate + CL(14:0/15:1(11Z)/18:0/23:1(11Z)) + Hydrogen Ion; catalysed by Cardiolipin synthase (CMP-forming) (CRD1); EC 2.7.8.41
10. CL(14:0/15:1(11Z)/18:0/23:1(11Z)) => CL(14:0/15:1(11Z)/18:0/23:1(11Z)) (the change is not specified)
11. CL(14:0/15:1(11Z)/18:0/23:1(11Z)) => 1-MLCL(0:0/16:0/16:0/16:0); catalysed by lipase Cldp1 (CENPK1137D_3078)
12. 1-MLCL(0:0/16:0/16:0/16:0) => 2-MLCL(16:0/16:0/16:0/0:0)
13. 2-MLCL(16:0/16:0/16:0/0:0) => 2-MLCL(16:0/16:0/16:0/0:0) (the change is not specified)
14. 2-MLCL(16:0/16:0/16:0/0:0) => CL(14:0/15:1(11Z)/18:0/23:1(11Z)); catalysed by transacylase Taz1p (CENPK1137D_1833)

References:
PMID 8196651, PMID 7961476, PMID 15210723, PMID 7476212, PMID 8789261, PMID 9169874, PMID 11544256, PMID 8196765, PMID 24374639, PMID 7608137, PMID 1332308, PMID 8972579, PMID 8203164